A KEGG organism pathway
Organism: Herbaspirillum sp. DW155 (Prokaryotes > Bacteria > Betaproteobacteria > Herbaspirillum)
Derived from the reference map by orthology, which does not show that the pathway is active here.

Reactions:
3,4-Dihydroxybenzoate => 3-Carboxy-cis,cis-muconate. 3,4-Dihydroxybenzoate + Oxygen <=> 3-Carboxy-cis,cis-muconate (R01631, EC 1.13.11.3). Catalysed by protocatechuate 3,4-dioxygenase, alpha subunit: HBDW_40760; protocatechuate 3,4-dioxygenase, beta subunit: pcaH (HBDW_40750).
Fluorene => Fluoren-9-ol. Fluorene + Oxygen + NADH + H+ <=> Fluoren-9-ol + NAD+ + H2O (R05422, EC 1.14.12.12, 1.14.12.-). Catalysed by naphthalene 1,2-dioxygenase ferredoxin component: HBDW_22700; naphthalene 1,2-dioxygenase ferredoxin reductase component: HBDW_22650.
Fluorene => (+)-(3S,4R)-cis-3,4-Dihydroxy-3,4-dihydrofluorene. Fluorene + Oxygen + NADH + H+ <=> (+)-(3S,4R)-cis-3,4-Dihydroxy-3,4-dihydrofluorene + NAD+ (R05423, EC 1.14.12.12). Catalysed by naphthalene 1,2-dioxygenase ferredoxin component: HBDW_22700; naphthalene 1,2-dioxygenase ferredoxin reductase component: HBDW_22650.
Anthracene => Anthracene-cis-1,2-dihydrodiol. Anthracene + Oxygen + NADH + H+ <=> Anthracene-cis-1,2-dihydrodiol + NAD+ (R07704, EC 1.14.12.12). Catalysed by naphthalene 1,2-dioxygenase ferredoxin component: HBDW_22700; naphthalene 1,2-dioxygenase ferredoxin reductase component: HBDW_22650.
Benzo[a]pyrene => Benzo[a]pyrene-cis-9,10-dihydrodiol. Benzo[a]pyrene + Oxygen + NADH + H+ <=> Benzo[a]pyrene-cis-9,10-dihydrodiol + NAD+ (R09159, EC 1.14.12.12). Catalysed by naphthalene 1,2-dioxygenase ferredoxin component: HBDW_22700; naphthalene 1,2-dioxygenase ferredoxin reductase component: HBDW_22650.

This pathway is Polycyclic aromatic hydrocarbon degradation - Herbaspirillum sp. DW155.
KEGG pathway hew00624
Class: Metabolism > Xenobiotics biodegradation and metabolism
